Cardiolipin Biosynthesis CL(i-14:0/i-17:0/i-14:0/i-16:0) (SMP0063382, PW064341)

Organism: Homo sapiens
Category: Disease

Description
Cardiolipin (CL) is an important component of the inner mitochondrial membrane where it constitutes about 20% of the total lipid composition. It is essential for the optimal function of numerous enzymes that are involved in mitochondrial energy metabolism. (Wikipedia) Cardiolipin biosynthesis occurs mainly in the mitochondria, but there also exists an alternative synthesis route for CDP-diacylglycerol that takes place in the endoplasmic reticulum. This second route may supplement this pathway. All membrane-localized enzymes are coloured dark green in the image. First, dihydroxyacetone phosphate (or glycerone phosphate) from glycolysis is used by the cytosolic enzyme glycerol-3-phosphate dehydrogenase [NAD(+)] to synthesize sn-glycerol 3-phosphate. Second, the mitochondrial outer membrane enzyme glycerol-3-phosphate acyltransferase esterifies an acyl-group to the sn-1 position of sn-glycerol 3-phosphate to form 1-acyl-sn-glycerol 3-phosphate (lysophosphatidic acid or LPA). Third, the enzyme 1-acyl-sn-glycerol-3-phosphate acyltransferase converts LPA into phosphatidic acid (PA or 1,2-diacyl-sn-glycerol 3-phosphate) by esterifying an acyl-group to the sn-2 position of the glycerol backbone. PA is then transferred to the inner mitochondrial membrane to continue cardiolipin synthesis. Fourth, magnesium-dependent phosphatidate cytidylyltransferase catalyzes the conversion of PA into CDP-diacylglycerol. Fifth, CDP-diacylglycerol--glycerol-3-phosphate 3-phosphatidyltransferase synthesizes phosphatidylglycerophosphate (PGP). Sixth, phosphatidylglycerophosphatase and protein-tyrosine phosphatase dephosphorylates PGP to form phosphatidylglycerol (PG). Last, cardiolipin synthase catalyzes the synthesis of cardiolipin by transferring a phosphatidyl group from a second CDP-diacylglycerol to PG. It requires a divalent metal cation cofactor. Newly synthesized cardiolipins undergo remodeling, a process carried out by the enzyme tafazzin. A mutated tafazzin gene disrupts this post-synthetic remodeling and causes Barth syndrome (BTHS), an X-linked human disease (PMID: 16973164). BTHS patients seem to lack acyl specificity and consequently, many potential cardiolipin species can exist (PMID: 16226238).

Proteins
Phosphatidate cytidylyltransferase 2 (CDS2, O95674); Cardiolipin synthase (CRLS1, Q9UJA2); CDP-diacylglycerol--glycerol-3-phosphate 3-phosphatidyltransferase, mitochondrial (PGS1, Q32NB8); Glycerol-3-phosphate acyltransferase 1, mitochondrial (GPAM, Q9HCL2); Glycerol-3-phosphate dehydrogenase [NAD(+)], cytoplasmic (GPD1, P21695); Phosphatidylglycerophosphatase and protein-tyrosine phosphatase 1 (PTPMT1, Q8WUK0); 1-acyl-sn-glycerol-3-phosphate acyltransferase epsilon (AGPAT5, Q9NUQ2)

Metabolites
CDP-DG(i-14:0/i-16:0); CDP-DG(i-14:0/i-17:0); CL(i-14:0/i-17:0/i-14:0/i-16:0); Coenzyme A; Cytidine monophosphate; Cytidine triphosphate; Dihydroxyacetone phosphate; Glycerol 3-phosphate; Hydrogen Ion; Isoheptadecanoyl-CoA; Isotetradecanoyl-CoA; LPA(i-14:0/0:0); NAD; NADH; PA(i-14:0/i-17:0); PG(i-14:0/i-17:0); PGP(i-14:0/i-17:0); Phosphate; Pyrophosphate; Water

Reactions
1. NADH + Dihydroxyacetone phosphate + Hydrogen Ion => NAD + Glycerol 3-phosphate; enzyme: Glycerol-3-phosphate dehydrogenase [NAD(+)], cytoplasmic (GPD1)
2. Isotetradecanoyl-CoA + Glycerol 3-phosphate => Coenzyme A + LPA(i-14:0/0:0); enzyme: Glycerol-3-phosphate acyltransferase 1, mitochondrial (GPAM)
3. LPA(i-14:0/0:0) + Isoheptadecanoyl-CoA => Coenzyme A + PA(i-14:0/i-17:0); enzyme: 1-acyl-sn-glycerol-3-phosphate acyltransferase epsilon (AGPAT5)
4. Cytidine triphosphate + PA(i-14:0/i-17:0) => CDP-DG(i-14:0/i-17:0) + Pyrophosphate; enzyme: Phosphatidate cytidylyltransferase 2 (CDS2); EC 2.7.7.41
5. CDP-DG(i-14:0/i-17:0) + Glycerol 3-phosphate => Cytidine monophosphate + PGP(i-14:0/i-17:0); enzyme: CDP-diacylglycerol--glycerol-3-phosphate 3-phosphatidyltransferase, mitochondrial (PGS1); EC 2.7.8.5
6. PGP(i-14:0/i-17:0) + Water => PG(i-14:0/i-17:0) + Phosphate; enzyme: Phosphatidylglycerophosphatase and protein-tyrosine phosphatase 1 (PTPMT1)
7. CDP-DG(i-14:0/i-16:0) + PG(i-14:0/i-17:0) => Cytidine monophosphate + CL(i-14:0/i-17:0/i-14:0/i-16:0); enzyme: Cardiolipin synthase (CRLS1)

Linked pathways
Glycolysis via Dihydroxyacetone phosphate

References
PMID 16678169, PMID 21173190, PMID 22409430, PMID 18238778, PMID 16460752, PMID 24549054, PMID 7772607, PMID 14702039, PMID 17974005